Cardiolipin Biosynthesis CL(i-12:0/i-18:0/a-21:0/18:2(9Z,11Z))[rac] (SMP0461980, PW480769)

Organism: Homo sapiens
Category: Metabolite Pathway / Metabolic

Reactions among these elements:
1. Dihydroxyacetone phosphate + NADH => Glycerol 3-phosphate + NAD; catalysed by Glycerol-3-phosphate dehydrogenase [NAD(+)], cytoplasmic (GPD1)
2. Isododecanoyl-CoA + Glycerol 3-phosphate => Coenzyme A + LysoPA(i-12:0/0:0); catalysed by Glycerol-3-phosphate acyltransferase (GPAM)
3. LysoPA(i-12:0/0:0) + Isooctadecanoyl-CoA => PA(i-12:0/i-18:0) + Coenzyme A; catalysed by 1-Acyl-sn-glycerol-3-phosphate acyltransferase epsilon (AGPAT5)
4. Cytidine triphosphate + PA(i-12:0/i-18:0) => Pyrophosphate + CDP-DG(i-12:0/i-18:0); catalysed by Phosphatidate cytidylyltransferase 2 (CDS2)
5. CDP-DG(i-12:0/i-18:0) + Glycerol 3-phosphate => PGP(i-12:0/i-18:0) + Cytidine monophosphate; catalysed by CDP-diacylglycerol--glycerol-3-phosphate 3-phosphatidyltransferase, mitochondrial (PGS1)

Proteins:
Glycerol-3-phosphate dehydrogenase [NAD(+)], cytoplasmic (GPD1, P21695); 1-Acyl-sn-glycerol-3-phosphate acyltransferase epsilon (AGPAT5, Q9NUQ2); Phosphatidate cytidylyltransferase 2 (CDS2, O95674); CDP-diacylglycerol--glycerol-3-phosphate 3-phosphatidyltransferase, mitochondrial (PGS1, Q32NB8); Phosphatidylglycerophosphatase and protein-tyrosine phosphatase 1 (PTPMT1, Q8WUK0); Cardiolipin synthase (CRLS1, Q9UJA2); Glycerol-3-phosphate acyltransferase

Genes in the diagram:
GPAM

Metabolites:
CDP-DG(a-21:0/18:2(9Z,11Z)); CDP-DG(i-12:0/i-18:0); Coenzyme A; Cytidine monophosphate; Cytidine triphosphate; Dihydroxyacetone phosphate; Glycerol 3-phosphate; Hydrogen Ion; Isododecanoyl-CoA; Isooctadecanoyl-CoA; LysoPA(i-12:0/0:0); NAD; NADH; PA(i-12:0/i-18:0); PG(16:0/16:0); PGP(i-12:0/i-18:0); Phosphate; Pyrophosphate; Water

Description:
Cardiolipin (CL) is an important component of the inner mitochondrial membrane where it constitutes about 20% of the total lipid composition. It is essential for the optimal function of numerous enzymes that are involved in mitochondrial energy metabolism (Wikipedia). Cardiolipin biosynthesis occurs mainly in the mitochondria, but there also exists an alternative synthesis route for CDP-diacylglycerol that takes place in the endoplasmic reticulum. This second route may supplement this pathway. All membrane-localized enzymes are coloured dark green in the image. First, dihydroxyacetone phosphate (or glycerone phosphate) from glycolysis is used by the cytosolic enzyme glycerol-3-phosphate dehydrogenase [NAD(+)] to synthesize sn-glycerol 3-phosphate. Second, the mitochondrial outer membrane enzyme glycerol-3-phosphate acyltransferase esterifies an acyl-group to the sn-1 position of sn-glycerol 3-phosphate to form 1-acyl-sn-glycerol 3-phosphate (lysophosphatidic acid or LPA). Third, the enzyme 1-acyl-sn-glycerol-3-phosphate acyltransferase converts LPA into phosphatidic acid (PA or 1,2-diacyl-sn-glycerol 3-phosphate) by esterifying an acyl-group to the sn-2 position of the glycerol backbone. PA is then transferred to the inner mitochondrial membrane to continue cardiolipin synthesis. Fourth, magnesium-dependent phosphatidate cytidylyltransferase catalyzes the conversion of PA into CDP-diacylglycerol. Fifth, CDP-diacylglycerol--glycerol-3-phosphate 3-phosphatidyltransferase synthesizes phosphatidylglycerophosphate (PGP). Sixth, phosphatidylglycerophosphatase and protein-tyrosine phosphatase dephosphorylates PGP to form phosphatidylglycerol (PG). Last, cardiolipin synthase catalyzes the synthesis of cardiolipin by transferring a phosphatidyl group from a second CDP-diacylglycerol to PG. It requires a divalent metal cation cofactor.

References:
PMID 16678169, PMID 21173190, PMID 22409430, PMID 18238778, PMID 24549054, PMID 7772607, PMID 14702039, PMID 17974005